Secondary Metabolites: Histidine Biosynthesis (SMP0455115)

Organism: Prevotella salivae DSM 15606
Category: Metabolite Pathway / Metabolic
Propagated by homology from SMP0001000

Summary
Histidine biosynthesis starts with a product of PRPP biosynthesis pathway, phosphoribosyl pyrophosphate which interacts with a hydrogen ion through an ATP phosphoribosyltransferase resulting in an pyrophosphate and a phosphoribosyl-ATP. The phosphoribosyl-ATP interacts with water through a phosphoribosyl-AMP cyclohydrolase / phosphoribosyl-ATP pyrophosphatase resulting in the release of pyrophosphate, hydrogen ion and a phosphoribosyl-AMP. The same enzyme proceeds to interact with phosphoribosyl-AMP and water resulting in a 1-(5'-Phosphoribosyl)-5-amino-4-imidazolecarboxamide. The product is then isomerized by a N-(5'-phospho-L-ribosyl-formimino)-5-amino-1-(5'-phosphoribosyl)-4-imidazolecarboxamide isomerase resulting in a PhosphoribosylformiminoAICAR-phosphate, which reacts with L-glutamine through an imidazole glycerol phosphate synthase resulting in a L-glutamic acid, hydrogen ion, 5-aminoimidazole-4-carboxamide and a D-erythro-imidazole-glycerol-phosphate. D-erythro-imidazole-glycerol-phosphate reacts with a imidazoleglycerol-phosphate dehydratase / histidinol-phosphatase, dehydrating the compound and resulting in a imidazole acetol-phosphate. Next, imidazole acetol-phosphate reacts with L-glutamic acid through a histidinol-phosphate aminotransferase, releasing oxoglutaric acid and L-histidinol-phosphate. The latter compound interacts with water and a imidazoleglycerol-phosphate dehydratase / histidinol-phosphatase resulting in L-histidinol and phosphate. L-histidinol interacts with a NAD-driven histidinol dehydrogenase resulting in a Histidinal. Histidinal in turn reacts with water in a NAD driven histidinal dehydrogenase resulting in L-Histidine. L-Histidine then represses ATP phosphoribosyltransferase, regulation its own biosynthesis.